Model Exported from COBRA Toolbox (emilpaulitz/PCM): starch degradation
Organism: Arabidopsis thaliana
5 reactions and 5 genes.

reaction | equation | compartment | EC | gene rule | PMID
amylase | H2O, water + Starch, X+5 glucose units → Maltose + Starch, X+3 glucose units | chloroplast | 3.2.1.1, 3.2.1.2 | - | -
disproportionating enzyme | Maltose + Starch, X+1 glucose units → Glucose + Starch, X+2 glucose units | chloroplast | 2.4.1.25 | LOC113282420 or LOC113287008 | -
disproportionating enzyme | Maltose + Starch, X+2 glucose units → Glucose + Starch, X+3 glucose units | chloroplast | 2.4.1.25 | LOC113282420 or LOC113287008 | -
disproportionating enzyme | 2 Starch, X+3 glucose units → Glucose + Starch, X+5 glucose units | chloroplast | 2.4.1.25 | LOC113282420 or LOC113287008 | -
(starch) phosphorylase | Orthophosphate + Starch, X+2 glucose units → Glucose 1-phosphate + Starch, X+1 glucose units | chloroplast | 3.2.1.1, 2.4.1.1 | AMY3 and (lcl_NC_039366.1_prot_XP_026414500.1_6171 or lcl_NC_039368.1_prot_XP_026425314.1_3736) | -

Genes: LOC113282420, LOC113287008, AMY3, lcl_NC_039366.1_prot_XP_026414500.1_6171, lcl_NC_039368.1_prot_XP_026425314.1_3736